Pathway: Fatty acid metabolism - Lottia gigantea (owl limpet) (part 2 of 2)
KEGG pathway lgi01212
Organism: Lottia gigantea (owl limpet) (Eukaryotes > Animals > other Protostomes > Mollusks)
Projected from a reference pathway through KEGG orthologs, so not all of it need apply to this organism.

beta-Oxidation (module M00087, complete in this genome)
26. Crotonoyl-CoA <=> (S)-3-Hydroxybutanoyl-CoA. (S)-3-Hydroxybutanoyl-CoA <=> Crotonoyl-CoA + H2O (R03026, EC 4.2.1.17). Catalysed by enoyl-CoA hydratase: LOTGIDRAFT_229152; enoyl-CoA hydratase / 3-hydroxyacyl-CoA dehydrogenase / 3,2-trans-enoyl-CoA isomerase: LOTGIDRAFT_202473; enoyl-CoA hydratase / long-chain 3-hydroxyacyl-CoA dehydrogenase: LOTGIDRAFT_112349.
27. (S)-3-Hydroxybutanoyl-CoA <=> Acetoacetyl-CoA. (S)-3-Hydroxybutanoyl-CoA + NAD+ <=> Acetoacetyl-CoA + NADH + H+ (R01975, EC 1.1.1.35). Catalysed by 3-hydroxyacyl-CoA dehydrogenase: LOTGIDRAFT_203490; enoyl-CoA hydratase / 3-hydroxyacyl-CoA dehydrogenase / 3,2-trans-enoyl-CoA isomerase: LOTGIDRAFT_202473.
28. Acetoacetyl-CoA <=> Acetyl-CoA. 2 Acetyl-CoA <=> CoA + Acetoacetyl-CoA (R00238, EC 2.3.1.16, 2.3.1.9). Catalysed by acetyl-CoA C-acetyltransferase: LOTGIDRAFT_105979, LOTGIDRAFT_200818; acetyl-CoA acyltransferase 2: LOTGIDRAFT_219437; acetyl-CoA acyltransferase: LOTGIDRAFT_157797; acetyl-CoA acyltransferase 1: LOTGIDRAFT_134529.

Fatty acid elongation in mitochondria (module M00085, complete in this genome)
1. Acyl-CoA + Acetyl-CoA => 3-Oxoacyl-CoA. Acyl-CoA + Acetyl-CoA <=> CoA + 3-Oxoacyl-CoA (R00391, EC 2.3.1.16). Catalysed by acetyl-CoA acyltransferase 2: LOTGIDRAFT_219437; acetyl-CoA acyltransferase: LOTGIDRAFT_157797.
2. 3-Oxoacyl-CoA => (3S)-3-Hydroxyacyl-CoA. (3S)-3-Hydroxyacyl-CoA + NAD+ <=> 3-Oxoacyl-CoA + NADH + H+ (R01778, EC 1.1.1.211, 1.1.1.35). Catalysed by 3-hydroxyacyl-CoA dehydrogenase: LOTGIDRAFT_203490; enoyl-CoA hydratase / long-chain 3-hydroxyacyl-CoA dehydrogenase: LOTGIDRAFT_112349.
3. (3S)-3-Hydroxyacyl-CoA => trans-2,3-Dehydroacyl-CoA. (3S)-3-Hydroxyacyl-CoA <=> trans-2,3-Dehydroacyl-CoA + H2O (R02685, EC 4.2.1.17). Catalysed by enoyl-CoA hydratase: LOTGIDRAFT_229152; enoyl-CoA hydratase / long-chain 3-hydroxyacyl-CoA dehydrogenase: LOTGIDRAFT_112349.
4. trans-2,3-Dehydroacyl-CoA => Acyl-CoA. Acyl-CoA + NADP+ <=> trans-2,3-Dehydroacyl-CoA + NADPH + H+ (R07162, EC 1.3.1.38). Catalysed by mitochondrial enoyl-[acyl-carrier protein] reductase / trans-2-enoyl-CoA reductase: LOTGIDRAFT_119678.
5. From the substrate of step 1: Butanoyl-CoA + Acetyl-CoA <=> 3-Oxohexanoyl-CoA. Reaction R01177 (LOTGIDRAFT_105979, LOTGIDRAFT_200818, LOTGIDRAFT_219437, LOTGIDRAFT_157797, LOTGIDRAFT_134529), as in step 24 of module M00087.
6. 3-Oxohexanoyl-CoA <=> (S)-Hydroxyhexanoyl-CoA. Reaction R04748 (LOTGIDRAFT_203490, LOTGIDRAFT_202473, LOTGIDRAFT_112349), as in step 23 of module M00087.
7. (S)-Hydroxyhexanoyl-CoA <=> trans-Hex-2-enoyl-CoA. Reaction R04749 (LOTGIDRAFT_229152, LOTGIDRAFT_202473, LOTGIDRAFT_112349), as in step 22 of module M00087.
8. trans-Hex-2-enoyl-CoA => Hexanoyl-CoA. trans-Hex-2-enoyl-CoA + NADPH + H+ <=> Hexanoyl-CoA + NADP+ (R06985, EC 1.3.1.38). Catalysed by mitochondrial enoyl-[acyl-carrier protein] reductase / trans-2-enoyl-CoA reductase: LOTGIDRAFT_119678.
9. Hexanoyl-CoA + Acetyl-CoA <=> 3-Oxooctanoyl-CoA. Reaction R04747 (LOTGIDRAFT_219437, LOTGIDRAFT_157797, LOTGIDRAFT_134529), as in step 20 of module M00087.
10. 3-Oxooctanoyl-CoA <=> (S)-3-Hydroxyoctanoyl-CoA. Reaction R04745 (LOTGIDRAFT_203490, LOTGIDRAFT_202473, LOTGIDRAFT_112349), as in step 19 of module M00087.
11. (S)-3-Hydroxyoctanoyl-CoA <=> trans-Oct-2-enoyl-CoA. Reaction R04746 (LOTGIDRAFT_229152, LOTGIDRAFT_202473, LOTGIDRAFT_112349), as in step 18 of module M00087.
12. trans-Oct-2-enoyl-CoA => Octanoyl-CoA. Octanoyl-CoA + NADP+ <=> trans-Oct-2-enoyl-CoA + NADPH + H+ (R03776, EC 1.3.1.38). Catalysed by mitochondrial enoyl-[acyl-carrier protein] reductase / trans-2-enoyl-CoA reductase: LOTGIDRAFT_119678.
13. Octanoyl-CoA + Acetyl-CoA <=> 3-Oxodecanoyl-CoA. Reaction R03778 (LOTGIDRAFT_219437, LOTGIDRAFT_157797, LOTGIDRAFT_134529), as in step 16 of module M00087.
14. 3-Oxodecanoyl-CoA <=> (S)-Hydroxydecanoyl-CoA. Reaction R04743 (LOTGIDRAFT_203490, LOTGIDRAFT_202473, LOTGIDRAFT_112349), as in step 15 of module M00087.
15. (S)-Hydroxydecanoyl-CoA <=> trans-Dec-2-enoyl-CoA. Reaction R04744 (LOTGIDRAFT_229152, LOTGIDRAFT_202473, LOTGIDRAFT_112349), as in step 14 of module M00087.
16. trans-Dec-2-enoyl-CoA => Decanoyl-CoA. Decanoyl-CoA + NADP+ <=> trans-Dec-2-enoyl-CoA + NADPH + H+ (R04753, EC 1.3.1.38). Catalysed by mitochondrial enoyl-[acyl-carrier protein] reductase / trans-2-enoyl-CoA reductase: LOTGIDRAFT_119678.
17. Decanoyl-CoA + Acetyl-CoA <=> 3-Oxododecanoyl-CoA. Reaction R04742 (LOTGIDRAFT_219437, LOTGIDRAFT_157797, LOTGIDRAFT_134529), as in step 12 of module M00087.
18. 3-Oxododecanoyl-CoA <=> (S)-3-Hydroxydodecanoyl-CoA. Reaction R04741 (LOTGIDRAFT_203490, LOTGIDRAFT_202473, LOTGIDRAFT_112349), as in step 11 of module M00087.
19. (S)-3-Hydroxydodecanoyl-CoA <=> 2-trans-Dodecenoyl-CoA. Reaction R04170 (LOTGIDRAFT_229152, LOTGIDRAFT_202473, LOTGIDRAFT_112349), as in step 10 of module M00087.
20. 2-trans-Dodecenoyl-CoA => Lauroyl-CoA. Lauroyl-CoA + NADP+ <=> 2-trans-Dodecenoyl-CoA + NADPH + H+ (R03856, EC 1.3.1.38). Catalysed by mitochondrial enoyl-[acyl-carrier protein] reductase / trans-2-enoyl-CoA reductase: LOTGIDRAFT_119678.
21. Lauroyl-CoA + Acetyl-CoA <=> 3-Oxotetradecanoyl-CoA. Reaction R03858 (LOTGIDRAFT_219437, LOTGIDRAFT_157797, LOTGIDRAFT_134529), as in step 8 of module M00087.
22. 3-Oxotetradecanoyl-CoA <=> (S)-3-Hydroxytetradecanoyl-CoA. Reaction R04739 (LOTGIDRAFT_203490, LOTGIDRAFT_202473, LOTGIDRAFT_112349), as in step 7 of module M00087.
23. (S)-3-Hydroxytetradecanoyl-CoA <=> trans-Tetradec-2-enoyl-CoA. Reaction R04740 (LOTGIDRAFT_229152, LOTGIDRAFT_202473, LOTGIDRAFT_112349), as in step 6 of module M00087.
24. trans-Tetradec-2-enoyl-CoA => Tetradecanoyl-CoA. Tetradecanoyl-CoA + NADP+ <=> trans-Tetradec-2-enoyl-CoA + NADPH + H+ (R03989, EC 1.3.1.38). Catalysed by mitochondrial enoyl-[acyl-carrier protein] reductase / trans-2-enoyl-CoA reductase: LOTGIDRAFT_119678.
25. Tetradecanoyl-CoA + Acetyl-CoA <=> 3-Oxopalmitoyl-CoA. Reaction R03991 (LOTGIDRAFT_219437, LOTGIDRAFT_157797, LOTGIDRAFT_134529), as in step 4 of module M00087.
26. 3-Oxopalmitoyl-CoA <=> (S)-3-Hydroxyhexadecanoyl-CoA. Reaction R04737 (LOTGIDRAFT_203490, LOTGIDRAFT_202473, LOTGIDRAFT_112349), as in step 3 of module M00087.
27. (S)-3-Hydroxyhexadecanoyl-CoA <=> trans-Hexadec-2-enoyl-CoA. Reaction R04738 (LOTGIDRAFT_229152, LOTGIDRAFT_202473, LOTGIDRAFT_112349), as in step 2 of module M00087.
28. trans-Hexadec-2-enoyl-CoA => Palmitoyl-CoA. Palmitoyl-CoA + NADP+ <=> trans-Hexadec-2-enoyl-CoA + NADPH + H+ (R01278, EC 1.3.1.38). Catalysed by mitochondrial enoyl-[acyl-carrier protein] reductase / trans-2-enoyl-CoA reductase: LOTGIDRAFT_119678.

beta-Oxidation, peroxisome, VLCFA (module M00861, complete in this genome)
1. (6Z,9Z,12Z,15Z,18Z,21Z)-Tetracosahexaenoyl-CoA => (2E,6Z,9Z,12Z,15Z,18Z,21Z)-Tetracosaheptaenoyl-CoA. (6Z,9Z,12Z,15Z,18Z,21Z)-Tetracosahexaenoyl-CoA + Oxygen <=> (2E,6Z,9Z,12Z,15Z,18Z,21Z)-Tetracosaheptaenoyl-CoA + Hydrogen peroxide (R07934, EC 1.3.3.6). Catalysed by acyl-CoA oxidase: LOTGIDRAFT_105863, LOTGIDRAFT_127454, LOTGIDRAFT_159357, LOTGIDRAFT_212832.
2. (2E,6Z,9Z,12Z,15Z,18Z,21Z)-Tetracosaheptaenoyl-CoA => (3R,6Z,9Z,12Z,15Z,18Z,21Z)-3-Hydroxytetracosahexaenoyl-CoA. (3R,6Z,9Z,12Z,15Z,18Z,21Z)-3-Hydroxytetracosahexaenoyl-CoA <=> (2E,6Z,9Z,12Z,15Z,18Z,21Z)-Tetracosaheptaenoyl-CoA + H2O (R07935, EC 4.2.1.119). Catalysed by (3R)-3-hydroxyacyl-CoA dehydrogenase / 3a,7a,12a-trihydroxy-5b-cholest-24-enoyl-CoA hydratase / enoyl-CoA hydratase 2: LOTGIDRAFT_157973.
3. (3R,6Z,9Z,12Z,15Z,18Z,21Z)-3-Hydroxytetracosahexaenoyl-CoA => (6Z,9Z,12Z,15Z,18Z,21Z)-3-Oxotetracosahexaenoyl-CoA. (3R,6Z,9Z,12Z,15Z,18Z,21Z)-3-Hydroxytetracosahexaenoyl-CoA + NAD+ <=> (6Z,9Z,12Z,15Z,18Z,21Z)-3-Oxotetracosahexaenoyl-CoA + NADH + H+ (R07936, EC 1.1.1.-). Catalysed by (3R)-3-hydroxyacyl-CoA dehydrogenase / 3a,7a,12a-trihydroxy-5b-cholest-24-enoyl-CoA hydratase / enoyl-CoA hydratase 2: LOTGIDRAFT_157973.
4. (6Z,9Z,12Z,15Z,18Z,21Z)-3-Oxotetracosahexaenoyl-CoA => (4Z,7Z,10Z,13Z,16Z,19Z)-Docosahexaenoyl-CoA. (4Z,7Z,10Z,13Z,16Z,19Z)-Docosahexaenoyl-CoA + Acetyl-CoA <=> CoA + (6Z,9Z,12Z,15Z,18Z,21Z)-3-Oxotetracosahexaenoyl-CoA (R07937, EC 2.3.1.16, 2.3.1.176). Catalysed by acetyl-CoA acyltransferase 1: LOTGIDRAFT_134529; sterol carrier protein 2: LOTGIDRAFT_199394, LOTGIDRAFT_208622.
5. New starting compound: (6Z,9Z,12Z,15Z,18Z)-Tetracosapentaenoyl-CoA => (2E,6Z,9Z,12Z,15Z,18Z)-Tetracosahexaenoyl-CoA. (6Z,9Z,12Z,15Z,18Z)-Tetracosapentaenoyl-CoA + Oxygen <=> (2E,6Z,9Z,12Z,15Z,18Z)-Tetracosahexaenoyl-CoA + Hydrogen peroxide (R07950, EC 1.3.3.6). Catalysed by acyl-CoA oxidase: LOTGIDRAFT_105863, LOTGIDRAFT_127454, LOTGIDRAFT_159357, LOTGIDRAFT_212832.
6. (2E,6Z,9Z,12Z,15Z,18Z)-Tetracosahexaenoyl-CoA => (3R,6Z,9Z,12Z,15Z,18Z)-3-Hydroxytetracosapentaenoyl-CoA. (3R,6Z,9Z,12Z,15Z,18Z)-3-Hydroxytetracosapentaenoyl-CoA <=> (2E,6Z,9Z,12Z,15Z,18Z)-Tetracosahexaenoyl-CoA + H2O (R07951, EC 4.2.1.119). Catalysed by (3R)-3-hydroxyacyl-CoA dehydrogenase / 3a,7a,12a-trihydroxy-5b-cholest-24-enoyl-CoA hydratase / enoyl-CoA hydratase 2: LOTGIDRAFT_157973.
7. (3R,6Z,9Z,12Z,15Z,18Z)-3-Hydroxytetracosapentaenoyl-CoA => (6Z,9Z,12Z,15Z,18Z)-3-Oxotetracosapentaenoyl-CoA. (3R,6Z,9Z,12Z,15Z,18Z)-3-Hydroxytetracosapentaenoyl-CoA + NAD+ <=> (6Z,9Z,12Z,15Z,18Z)-3-Oxotetracosapentaenoyl-CoA + NADH + H+ (R07952, EC 1.1.1.-). Catalysed by (3R)-3-hydroxyacyl-CoA dehydrogenase / 3a,7a,12a-trihydroxy-5b-cholest-24-enoyl-CoA hydratase / enoyl-CoA hydratase 2: LOTGIDRAFT_157973.
8. (6Z,9Z,12Z,15Z,18Z)-3-Oxotetracosapentaenoyl-CoA => (4Z,7Z,10Z,13Z,16Z)-Docosapentaenoyl-CoA. (4Z,7Z,10Z,13Z,16Z)-Docosapentaenoyl-CoA + Acetyl-CoA <=> CoA + (6Z,9Z,12Z,15Z,18Z)-3-Oxotetracosapentaenoyl-CoA (R07953, EC 2.3.1.16, 2.3.1.176). Catalysed by acetyl-CoA acyltransferase 1: LOTGIDRAFT_134529; sterol carrier protein 2: LOTGIDRAFT_199394, LOTGIDRAFT_208622.

Fatty acid biosynthesis, initiation (module M00082, complete in this genome)
1. Acetyl-CoA => Malonyl-CoA. ATP + Acetyl-CoA + HCO3- <=> ADP + Orthophosphate + Malonyl-CoA (R00742, EC 6.4.1.2). Catalysed by acetyl-CoA carboxylase / biotin carboxylase 1: LOTGIDRAFT_199489.
2. Malonyl-CoA => Malonyl-[acyl-carrier protein]. Malonyl-CoA + Acyl-carrier protein <=> CoA + Malonyl-[acyl-carrier protein] (R01626, EC 2.3.1.39, 2.3.1.85). Catalysed by [acyl-carrier-protein] S-malonyltransferase: LOTGIDRAFT_114671, LOTGIDRAFT_143473; fatty acid synthase, animal type: LOTGIDRAFT_235996.
3. From the substrate of step 1: Acetyl-CoA => Acetyl-[acyl-carrier protein]. Acetyl-CoA + Acyl-carrier protein <=> CoA + Acetyl-[acyl-carrier protein] (R01624, EC 2.3.1.85). Catalysed by fatty acid synthase, animal type: LOTGIDRAFT_235996.
4. Acetyl-[acyl-carrier protein] + Malonyl-[acyl-carrier protein] => Acetoacetyl-[acp]. Reaction R04355 (LOTGIDRAFT_235996, LOTGIDRAFT_115074), as in step 1 of module M00083.

Further reactions
Hexadecanoic acid => Palmitoyl-CoA. ATP + Hexadecanoic acid + CoA <=> AMP + Palmitoyl-CoA + Diphosphate (R01280, EC 6.2.1.3). Catalysed by long-chain-fatty-acid---CoA ligase: LOTGIDRAFT_205986, LOTGIDRAFT_211037, LOTGIDRAFT_211040, LOTGIDRAFT_211044, LOTGIDRAFT_216255; long-chain-fatty-acid---CoA ligase: LOTGIDRAFT_120433, LOTGIDRAFT_216573, LOTGIDRAFT_234625.
Hexadecanoyl-[acp] => Hexadecanoic acid. Hexadecanoyl-[acp] + H2O <=> Acyl-carrier protein + Hexadecanoic acid (R01706, EC 2.3.1.85). Catalysed by fatty acid synthase, animal type: LOTGIDRAFT_235996.
Hexadecanoyl-[acp] => 3-Oxostearoyl-[acp]. Hexadecanoyl-[acp] + Malonyl-[acyl-carrier protein] <=> 3-Oxostearoyl-[acp] + Acyl-carrier protein + CO2 (R07762, EC 2.3.1.179, 2.3.1.199). Catalysed by 3-oxoacyl-[acyl-carrier-protein] synthase II: LOTGIDRAFT_115074; elongation of very long chain fatty acids protein 6: LOTGIDRAFT_155331, LOTGIDRAFT_184049, LOTGIDRAFT_184058, LOTGIDRAFT_210968, LOTGIDRAFT_210971.
Palmitoyl-CoA => Hexadecanoic acid. Palmitoyl-CoA + H2O <=> CoA + Hexadecanoic acid (R01274, EC 3.1.2.22). Catalysed by palmitoyl-protein thioesterase: LOTGIDRAFT_186317.
Palmitoyl-CoA => 3-Oxostearoyl-CoA. Malonyl-CoA + Palmitoyl-CoA <=> 3-Oxostearoyl-CoA + CoA + CO2 (R07758, EC 2.3.1.199). Catalysed by elongation of very long chain fatty acids protein 6: LOTGIDRAFT_155331, LOTGIDRAFT_184049, LOTGIDRAFT_184058, LOTGIDRAFT_210968, LOTGIDRAFT_210971.
3-Oxostearoyl-CoA => 3-Hydroxyoctadecanoyl-CoA. 3-Oxostearoyl-CoA + NADPH + H+ <=> 3-Hydroxyoctadecanoyl-CoA + NADP+ (R07759, EC 1.1.1.330). Catalysed by 17beta-estradiol 17-dehydrogenase / very-long-chain 3-oxoacyl-CoA reductase: LOTGIDRAFT_134665.
3-Hydroxyoctadecanoyl-CoA => (2E)-Octadecenoyl-CoA. 3-Hydroxyoctadecanoyl-CoA <=> (2E)-Octadecenoyl-CoA + H2O (R07760, EC 4.2.1.134). Catalysed by very-long-chain (3R)-3-hydroxyacyl-CoA dehydratase: LOTGIDRAFT_120462, LOTGIDRAFT_222938.
(2E)-Octadecenoyl-CoA => Stearoyl-CoA. (2E)-Octadecenoyl-CoA + NADPH + H+ <=> Stearoyl-CoA + NADP+ (R07761, EC 1.3.1.93). Catalysed by very-long-chain enoyl-CoA reductase: LOTGIDRAFT_232335.
Linoleoyl-CoA => gamma-Linolenoyl-CoA. Linoleoyl-CoA + 2 Ferrocytochrome b5 + Oxygen + 2 H+ <=> gamma-Linolenoyl-CoA + 2 Ferricytochrome b5 + 2 H2O (R03814, EC 1.14.19.3). Catalysed by acyl-CoA 6-desaturase (Delta-6 desaturase): LOTGIDRAFT_113523, LOTGIDRAFT_143229, LOTGIDRAFT_198790.
(9Z,12Z,15Z)-Octadecatrienoyl-CoA => (6Z,9Z,12Z,15Z)-Octadecatetraenoyl-CoA. (9Z,12Z,15Z)-Octadecatrienoyl-CoA + 2 Ferrocytochrome b5 + Oxygen + 2 H+ <=> (6Z,9Z,12Z,15Z)-Octadecatetraenoyl-CoA + 2 Ferricytochrome b5 + 2 H2O (R07933, EC 1.14.19.3). Catalysed by acyl-CoA 6-desaturase (Delta-6 desaturase): LOTGIDRAFT_113523, LOTGIDRAFT_143229, LOTGIDRAFT_198790.
Oleoyl-CoA => (6Z,9Z)-Octadecadienoyl-CoA. Oleoyl-CoA + 2 Ferrocytochrome b5 + Oxygen + 2 H+ <=> (6Z,9Z)-Octadecadienoyl-CoA + 2 Ferricytochrome b5 + 2 H2O (R12167, EC 1.14.19.3). Catalysed by acyl-CoA 6-desaturase (Delta-6 desaturase): LOTGIDRAFT_113523, LOTGIDRAFT_143229, LOTGIDRAFT_198790.
L-Palmitoylcarnitine => Palmitoyl-CoA. Palmitoyl-CoA + L-Carnitine <=> CoA + L-Palmitoylcarnitine (R01923, EC 2.3.1.21). Catalysed by carnitine O-palmitoyltransferase 1, liver isoform: LOTGIDRAFT_189988; carnitine O-palmitoyltransferase 2: LOTGIDRAFT_225472.
(9Z,12Z,15Z,18Z,21Z)-Tetracosapentaenoyl-CoA => (6Z,9Z,12Z,15Z,18Z,21Z)-Tetracosahexaenoyl-CoA. (9Z,12Z,15Z,18Z,21Z)-Tetracosapentaenoyl-CoA + 2 Ferrocytochrome b5 + Oxygen + 2 H+ <=> (6Z,9Z,12Z,15Z,18Z,21Z)-Tetracosahexaenoyl-CoA + 2 Ferricytochrome b5 + 2 H2O (R11110, EC 1.14.19.3). Catalysed by acyl-CoA 6-desaturase (Delta-6 desaturase): LOTGIDRAFT_113523, LOTGIDRAFT_143229, LOTGIDRAFT_198790.
(9Z,12Z,15Z,18Z)-Tetracosatetraenoyl-CoA => (6Z,9Z,12Z,15Z,18Z)-Tetracosapentaenoyl-CoA. (9Z,12Z,15Z,18Z)-Tetracosatetraenoyl-CoA + 2 Ferrocytochrome b5 + Oxygen + 2 H+ <=> (6Z,9Z,12Z,15Z,18Z)-Tetracosapentaenoyl-CoA + 2 Ferricytochrome b5 + 2 H2O (R11111, EC 1.14.19.3). Catalysed by acyl-CoA 6-desaturase (Delta-6 desaturase): LOTGIDRAFT_113523, LOTGIDRAFT_143229, LOTGIDRAFT_198790.
Icosenoyl-CoA => (8Z,11Z)-Icosadienoyl-CoA. Icosenoyl-CoA + 2 Ferrocytochrome b5 + Oxygen + 2 H+ <=> (8Z,11Z)-Icosadienoyl-CoA + 2 Ferricytochrome b5 + 2 H2O (R12168, EC 1.14.19.3). Catalysed by acyl-CoA 6-desaturase (Delta-6 desaturase): LOTGIDRAFT_113523, LOTGIDRAFT_143229, LOTGIDRAFT_198790.
(8Z,11Z)-Icosadienoyl-CoA => (5Z,8Z,11Z)-Icosatrienoyl-CoA. (8Z,11Z)-Icosadienoyl-CoA + 2 Ferrocytochrome b5 + Oxygen + 2 H+ <=> (5Z,8Z,11Z)-Icosatrienoyl-CoA + 2 Ferricytochrome b5 + 2 H2O (R12169, EC 1.14.19.44). Catalysed by acyl-CoA (8-3)-desaturase (Delta-5 desaturase): LOTGIDRAFT_170234.
(11Z,14Z,17Z)-Icosatrienoyl-CoA => (8Z,11Z,14Z,17Z)-Icosatetraenoyl-CoA. (11Z,14Z,17Z)-Icosatrienoyl-CoA + 2 Ferrocytochrome b5 + Oxygen + 2 H+ <=> (8Z,11Z,14Z,17Z)-Icosatetraenoyl-CoA + 2 Ferricytochrome b5 + 2 H2O (R12170, EC 1.14.19.3). Catalysed by acyl-CoA 6-desaturase (Delta-6 desaturase): LOTGIDRAFT_113523, LOTGIDRAFT_143229, LOTGIDRAFT_198790.
(8Z,11Z,14Z,17Z)-Icosatetraenoyl-CoA => (5Z,8Z,11Z,14Z,17Z)-Icosapentaenoyl-CoA. (8Z,11Z,14Z,17Z)-Icosatetraenoyl-CoA + 2 Ferrocytochrome b5 + Oxygen + 2 H+ <=> (5Z,8Z,11Z,14Z,17Z)-Icosapentaenoyl-CoA + 2 Ferricytochrome b5 + 2 H2O (R11060, EC 1.14.19.44). Catalysed by acyl-CoA (8-3)-desaturase (Delta-5 desaturase): LOTGIDRAFT_170234.
(11Z,14Z)-Icosadienoyl-CoA => 8,11,14-Eicosatrienoyl-CoA. (11Z,14Z)-Icosadienoyl-CoA + 2 Ferrocytochrome b5 + Oxygen + 2 H+ <=> 8,11,14-Eicosatrienoyl-CoA + 2 Ferricytochrome b5 + 2 H2O (R12171, EC 1.14.19.3). Catalysed by acyl-CoA 6-desaturase (Delta-6 desaturase): LOTGIDRAFT_113523, LOTGIDRAFT_143229, LOTGIDRAFT_198790.
8,11,14-Eicosatrienoyl-CoA => Arachidonyl-CoA. 8,11,14-Eicosatrienoyl-CoA + 2 Ferrocytochrome b5 + Oxygen + 2 H+ <=> Arachidonyl-CoA + 2 Ferricytochrome b5 + 2 H2O (R11059, EC 1.14.19.44). Catalysed by acyl-CoA (8-3)-desaturase (Delta-5 desaturase): LOTGIDRAFT_170234.
Malonate => Malonyl-CoA. ATP + Malonate + CoA <=> AMP + Diphosphate + Malonyl-CoA (R12300, EC 6.2.1.76, 6.2.1.-). Catalysed by malonyl-CoA/methylmalonyl-CoA synthetase: LOTGIDRAFT_179813.

Other genes on the map
LOTGIDRAFT_199086: hypothetical protein [K10205; EC 2.3.1.199]
LOTGIDRAFT_214031: hypothetical protein [K10249; EC 2.3.1.199]
LOTGIDRAFT_165788: hypothetical protein [K10250; EC 2.3.1.199]
LOTGIDRAFT_186121: hypothetical protein [K10250; EC 2.3.1.199]
LOTGIDRAFT_85833: hypothetical protein [K10250; EC 2.3.1.199]
LOTGIDRAFT_190314: hypothetical protein [K13370; EC 1.1.1.62, 1.1.1.239]

Modules complete in this genome
beta-Oxidation, acyl-CoA synthesis (M00086)
Fatty acid elongation in endoplasmic reticulum (M00415)
Fatty acid biosynthesis, initiation (M00082)
Fatty acid biosynthesis, elongation (M00083)
Fatty acid elongation in mitochondria (M00085)
beta-Oxidation (M00087)
beta-Oxidation, peroxisome, VLCFA (M00861)
